One subsystem of GCF_022693575.1 (pascalaldo/bigg_models_data), a genome-scale metabolic model of an organism or community that the file does not name: 12 reactions and 9 genes.
The model file names no subsystems; reactions are grouped by the subsystem or pathway that their identifiers have in BiGG, VMH, KEGG or MetaCyc, so a group may be only a fragment of its pathway.

1. Alcohol dehydrogenase (butanol) NADP depnedent, EC 1.1.1.-, 1.1.1.1, 1.1.1.188, 1.1.1.2, 1.1.1.21
   Butanol + NADP+ => Butanal + H+ + NADPH  (cytosol)
   Genes: CLOINNGCF_022693575_14945

2. R R  butanediol dehydrogenase, EC 1.1.1.4
   R R 2 3 Butanediol + NAD+ <=> R Acetoin + H+ + NADH  (cytosol)
   Genes: CLOINNGCF_022693575_09845 or CLOINNGCF_022693575_10030

3. Acetoin dehydrogenase, EC 1.1.1.303
   R Acetoin + NAD+ => Diacetyl + H+ + NADH  (cytosol)
   Genes: CLOINNGCF_022693575_10145

4. ACTD_1
   Diacetyl + NADH + H+ => R Acetoin + NAD+  (cytosol)
   Genes: CLOINNGCF_022693575_14870

5. Acetoin dehydrogenase
   R Acetoin + NADP+ => Diacetyl + H+ + NADPH  (cytosol)
   Genes: CLOINNGCF_022693575_10145

6. SAOR
   Diacetyl + NADH + H+ => S-acetoin + NAD+  (cytosol)
   Genes: CLOINNGCF_022693575_14870

7. ARSR
   R Acetoin <=> S-acetoin  (cytosol)

8. Butyrate kinase, EC 2.7.2.7
   ATP + Butyrate (n-C4:0) <=> ADP + Butanoyl phosphate  (cytosol)

9. Phosphate butyryltransferase, EC 2.3.1.19
   Butanoyl-CoA + Phosphate <=> Butanoyl phosphate + CoA  (cytosol)
   Genes: CLOINNGCF_022693575_16620

10. 3-Hydroxybutanoyl-CoA:NADP+ oxidoreductase, EC 1.1.1.157, 1.1.1.35
   Acetoacetyl-CoA + H+ + NADPH <=> (S)-3-Hydroxybutanoyl-CoA + NADP+  (cytosol)
   Genes: CLOINNGCF_022693575_01375

11. HCO3 equilibration reaction, EC 4.2.1.1
   CO2 + H2O <=> H+ + Bicarbonate  (cytosol)
   Genes: CLOINNGCF_022693575_07845 (can also be spontaneous)

12. T2ECR
   Crotonoyl-CoA + H+ + NADPH => Butanoyl-CoA + NADP+  (cytosol)
   Genes: CLOINNGCF_022693575_01390

Subsystem: Butanoate metabolism